Drug metabolism in Escherichia coli P0305260 1
Subsystem of AGORA2 Escherichia coli P0305260 1, a genome-scale metabolic model of Escherichia coli P0305260 1, version 2.01. It holds 185 reactions and 4 genes.

1. 1-hydroxy S-ibuprofen beta-glucuronidase
   1-hydroxy S-ibuprofen-glucuronide + H2O → 1-hydroxy S-ibuprofen + D-glucuronate + H+  (cytosol)
   Genes: 1125644.3.1566_56.peg

2. 1-OH-midazolam-glucuronide beta-glucuronidase
   1-OH-midazolam-glucuronide + H2O → 1-OH-midazolam + D-glucuronate  (cytosol)
   Genes: 1125644.3.1566_56.peg

3. 2-hydroxy-atorvastatin-acyl-glucuronide beta-glucuronidase
   2-hydroxy-atorvastatin-acyl-glucuronide + H2O → 2-hydroxy-atorvastatin-acid / ortho-hydroxy-atorvastatin acid + D-glucuronate + H+  (cytosol)
   Genes: 1125644.3.1566_56.peg

4. 2-hydroxy-atorvastatin-lactone-glucuronide beta-glucuronidase
   2-hydroxy-atorvastatin-lactone-glucuronide + H2O → 2-hydroxy-atorvastatin-lactone / ortho-hydroxy-atorvastatin lactone + D-glucuronate  (cytosol)
   Genes: 1125644.3.1566_56.peg

5. 2-hydroxy-S-ibuprofen beta-glucuronidase
   2-hydroxy S-ibuprofen-glucuronide + H2O → 2-hydroxy-S-ibuprofen + D-glucuronate + H+  (cytosol)
   Genes: 1125644.3.1566_56.peg

6. 2-Hydroxy Carbamazepine Glucuronide beta-glucuronidase
   2-Hydroxy Carbamazepine Glucuronide + H2O → 2-Hydroxycarbamazepine + D-glucuronate  (cytosol)
   Genes: 1125644.3.1566_56.peg

7. 2-Hydroxymetronidazole Glucuronide beta-glucuronidase
   2-Hydroxymetronidazole Glucuronide + H2O → 2-Hydroxymetronidazole + D-glucuronate  (cytosol)
   Genes: 1125644.3.1566_56.peg

8. 3-hydroxy S-ibuprofen beta-glucuronidase
   3-hydroxy S-ibuprofen-glucuronide + H2O → 3-hydroxy S-ibuprofen + D-glucuronate + H+  (cytosol)
   Genes: 1125644.3.1566_56.peg

9. 3-Hydroxy Carbamazepine Glucuronide beta-glucuronidase
   3-Hydroxy Carbamazepine Glucuronide + H2O → 3-Hydroxycarbamazepine + D-glucuronate  (cytosol)
   Genes: 1125644.3.1566_56.peg

10. 3-Hydroxydesloratadine Glucuronide beta-glucuronidase
   3-Hydroxydesloratadine Glucuronide + H2O → 3-Hydroxydesloratadine + D-glucuronate  (cytosol)
   Genes: 1125644.3.1566_56.peg

11. 3-Hydroxy N-Desethylamiodarone Glucuronide (3-Hydroxy_MDEA_Glc) (M15) beta-glucuronidase
   3-Hydroxy N-Desethylamiodarone Glucuronide (3-Hydroxy_MDEA_Glc) (M15) + H2O → 3-Hydroxy N-Desethylamiodarone (3-Hydroxy_MDEA) (M8) + D-glucuronate  (cytosol)
   Genes: 1125644.3.1566_56.peg

12. 3-Hydroxymorphinan O-Glucuronide beta-glucuronidase
   3-Hydroxymorphinan O-Glucuronide + H2O → 3-Hydroxymorphinan + D-glucuronate  (cytosol)
   Genes: 1125644.3.1566_56.peg

13. 4-Dehydroxytempol 1-O-Glucuronide beta-glucuronidase
   4-Dehydroxytempol 1-O-Glucuronide + H2O → 4-Dehydroxytempol + D-glucuronate + H+  (cytosol)
   Genes: 1125644.3.1566_56.peg

14. 4-OH-midazolam-glucuronide beta-glucuronidase
   4-OH-midazolam-glucuronide + H2O → 4-OH-midazolam + D-glucuronate  (cytosol)
   Genes: 1125644.3.1566_56.peg

15. 4-Hydroxydiclofenac Glucuronide beta-glucuronidase
   4-Hydroxydiclofenac Glucuronide + H2O → 4-Hydroxydiclofenac + D-glucuronate + H+  (cytosol)
   Genes: 1125644.3.1566_56.peg

16. 4-Hydroxybenzyl Ketoprofen Glucuronide beta-glucuronidase
   4-Hydroxybenzyl Ketoprofen Glucuronide + H2O → 4-Hydroxybenzyl Ketoprofen + D-glucuronate + H+  (cytosol)
   Genes: 1125644.3.1566_56.peg

17. 4-Hydroxy Levamisole Glucuronide beta-glucuronidase
   4-Hydroxy Levamisole Glucuronide + H2O → 4-Hydroxy Levamisole (M1) + D-glucuronate  (cytosol)
   Genes: 1125644.3.1566_56.peg

18. 4-Hydroxymethamphetamine Glucuronide beta-glucuronidase
   4-Hydroxymethamphetamine Glucuronide + H2O → 4-Hydroxymethamphetamine + D-glucuronate + H+  (cytosol)
   Genes: 1125644.3.1566_56.peg

19. 4-Hydroxypropranolol Glucuronide beta-glucuronidase
   4-Hydroxypropranolol Glucuronide + H2O → 4-Hydroxypropanolol + D-glucuronate  (cytosol)
   Genes: 1125644.3.1566_56.peg

20. 4-Hydroxy Triazolam Glucuronide beta-glucuronidase
   4-Hydroxy Triazolam Glucuronide + H2O → 4-Hydroxytriazolam + D-glucuronate  (cytosol)
   Genes: 1125644.3.1566_56.peg

21. 4-Hydroxyvoriconazole Glucuronide beta-glucuronidase
   4-Hydroxyvoriconazole Glucuronide + H2O → 4-Hydroxyvoriconazole + D-glucuronate + H+  (cytosol)
   Genes: 1125644.3.1566_56.peg

22. Dihydrouracil Dehydrogenase (NADP) (5,6-dihydro-fluorouracil)
   5,6-Dihydro-5-fluorouracil + NADP+ ⇌ 5-Fluorouracil + H+ + NADPH  (cytosol)
   Genes: 1125644.3.2200_36.peg

23. 5-hydroxy-fluvastatin-glucuronide beta-glucuronidase
   5-hydroxy-fluvastatin-glucuronide + H2O → 5-hydroxy-fluvastatin + D-glucuronate  (cytosol)
   Genes: 1125644.3.1566_56.peg

24. 5-Hydroxy-Sulfapyridine-O-Glucuronide beta-glucuronidase
   5-Hydroxy-Sulfapyridine-O-Glucuronide + H2O → 5-Hydroxy-Sulfapyridine + D-glucuronate + H+  (cytosol)
   Genes: 1125644.3.1566_56.peg

25. 6-beta-OH-gliclazide-glucuronide beta-glucuronidase
   6-beta-OH-gliclazide-glucuronide + H2O → 6-beta-OH-gliclazide + D-glucuronate  (cytosol)
   Genes: 1125644.3.1566_56.peg

26. 6-hydroxy-fluvastatin-glucuronide beta-glucuronidase
   6-hydroxy-fluvastatin-glucuronide + H2O → 6-hydroxy-fluvastatin + D-glucuronate  (cytosol)
   Genes: 1125644.3.1566_56.peg

27. 7-beta-OH-gliclazide beta-glucuronidase
   7-beta-OH-gliclazide-glucuronide + H2O → 7-beta-OH-gliclazide + D-glucuronate  (cytosol)
   Genes: 1125644.3.1566_56.peg

28. 7-hydroxy-Efavirenz Glucuronide beta-glucuronidase
   7-hydroxy-Efavirenz Glucuronide + H2O → 7-hydroxy-Efavirenz + D-glucuronate + H+  (cytosol)
   Genes: 1125644.3.1566_56.peg

29. 8 14-Dihydroxyefavirenz Glucuronide beta-glucuronidase
   8,14-Dihydroxyefavirenz Glucuronide + H2O → 8,14-Dihydroxyefavirenz + D-glucuronate + H+  (cytosol)
   Genes: 1125644.3.1566_56.peg

30. 8-hydroxy-Efavirenz Glucuronide beta-glucuronidase
   8-hydroxy-Efavirenz Glucuronide + H2O → 8-hydroxy-Efavirenz + D-glucuronate + H+  (cytosol)
   Genes: 1125644.3.1566_56.peg

31. 5-aminosalicylic acid acetylation
   5-Aminosalicylic Acid (Mesalamine) + Acetyl-CoA → N-Acetyl-5-Aminosalicylic Acid + CoA  (cytosol)
   Genes: 1125644.3.1440_48.peg

32. Acetaminophen glucuronide beta-glucuronidase
   Acetaminophen glucuronide + H2O → acetaminophen/ paracetamol + D-glucuronate  (cytosol)
   Genes: 1125644.3.1566_56.peg

33. Acetaminophen Glucuronide beta-glucuronidase
   Acetaminophen Glucuronide + H2O → acetaminophen/ paracetamol + D-glucuronate  (cytosol)
   Genes: 1125644.3.1566_56.peg

34. Acetyl 4-Aminobenzoylglycine Glucuronide beta-glucuronidase
   Acetyl 4-Aminobenzoylglycine Glucuronide + H2O → Acetyl 4-Aminobenzoylglycine + D-glucuronate  (cytosol)
   Genes: 1125644.3.1566_56.peg

35. Glycerone Phosphate Phosphohydrolase (Fostamatinib), periplasmatic
   O2 [periplasm] + R788 (Fostamatinib) [periplasm] → CO2 [periplasm] + H+ [cytosol] + phosphate [cytosol] + R406 [periplasm]

36. 4-Hydroxyalprazolam Glucuronide beta-glucuronidase
   4-Hydroxyalprazolam Glucuronide + H2O → 4-Hydroxyalprazolam + D-glucuronate  (cytosol)
   Genes: 1125644.3.1566_56.peg

37. Alpha-Hydroxyalprazolam Glucuronide beta-glucuronidase
   Alpha-Hydroxyalprazolam Glucuronide + H2O → Alpha-Hydroxyalprazolam + D-glucuronate  (cytosol)
   Genes: 1125644.3.1566_56.peg

38. Desmethylalfentanil Glucuronide (AM14 Glucuronide) beta-glucuronidase
   Desmethylalfentanil Glucuronide (AM14 Glucuronide) + H2O → Desmethylalfentanil (AM14) + D-glucuronate + H+  (cytosol)
   Genes: 1125644.3.1566_56.peg

39. AM1c-glucuronide (cyclosporine) beta-glucuronidase
   AM1c-glucuronide (cyclosporine) + H2O → AM1c (cyclosporine) + D-glucuronate  (cytosol)
   Genes: 1125644.3.1566_56.peg

40. N-(4-Hydroxyphenyl)Propanamide Glucuronide (AM5 Glucuronide) beta-glucuronidase
   N-(4-Hydroxyphenyl)Propanamide Glucuronide (AM5 Glucuronide) + H2O → N-(4-Hydroxyphenyl)Propanamide (AM5) + D-glucuronate + H+  (cytosol)
   Genes: 1125644.3.1566_56.peg

41. Desmethylnoralfentanil Glucuronide (AM6 Glucuronide) beta-glucuronidase
   Desmethylnoralfentanil Glucuronide (AM6 Glucuronide) + H2O → Desmethylnoralfentanil (AM6) + D-glucuronate + H+  (cytosol)
   Genes: 1125644.3.1566_56.peg

42. Carboxylamiodarone Glucuronide (M19) beta-glucuronidase
   Carboxylamiodarone Glucuronide (M19) + H2O → Carboxylamiodarone (M12) + D-glucuronate + H+  (cytosol)
   Genes: 1125644.3.1566_56.peg

43. Amiodarone Glucuronide (M16) beta-glucuronidase
   Amiodarone Glucuronide (M16) + H2O → Amiodarone + D-glucuronate + H+  (cytosol)
   Genes: 1125644.3.1566_56.peg

44. Amantadine M6 Glucuronide beta-glucuronidase
   Amantadine M6 Glucuronide + H2O → Oxidation Product Of M3 M6 + D-glucuronate  (cytosol)
   Genes: 1125644.3.1566_56.peg

45. 4-Aminobenzoylglycine Glucuronide beta-glucuronidase
   4-Aminobenzoylglycine Glucuronide + H2O → 4-Aminobenzoylglycine + D-glucuronate  (cytosol)
   Genes: 1125644.3.1566_56.peg

46. atorvastatin-acyl-glucuronide / G2 beta-glucuronidase
   atorvastatin-acyl-glucuronide / G2 → atorvastatin-lactone + D-glucuronate  (cytosol)
   Genes: 1125644.3.1566_56.peg

47. atorvastatin-ether-glucuronide -G1 beta-glucuronidase
   atorvastatin-ether-glucuronide -G1 + 2 H2O → atorvastatin-acid + 2 D-glucuronate  (cytosol)
   Genes: 1125644.3.1566_56.peg

48. atorvastatin-lactone-ether-glucuronide / G3 beta-glucuronidase
   atorvastatin-lactone-ether-glucuronide / G3 + H2O → atorvastatin-lactone + D-glucuronate  (cytosol)
   Genes: 1125644.3.1566_56.peg

49. Bis-(P-Hydroxy-Phenyl)-Pyridyl-2-Methane Glucuronide beta-glucuronidase
   Bis-(P-Hydroxy-Phenyl)-Pyridyl-2-Methane Glucuronide + H2O → (Bis-(P-Hydroxyphenyl)-Pyridyl-2-Methane + D-glucuronate + H+  (cytosol)
   Genes: 1125644.3.1566_56.peg

50. BILR M10 beta-glucuronidase
   BILR M10 + H2O → BILR 355 + D-glucuronate + H+  (cytosol)
   Genes: 1125644.3.1566_56.peg

51. BILR M12 beta-glucuronidase
   BILR M12 + H2O → BILR M7 + D-glucuronate + H+  (cytosol)
   Genes: 1125644.3.1566_56.peg

52. BILR M15 beta-glucuronidase
   BILR M15 + H2O → BILR M14 + D-glucuronate + H+  (cytosol)
   Genes: 1125644.3.1566_56.peg

53. BILR M16 beta-glucuronidase
   BILR M16 + H2O → BILR 355 + D-glucuronate + H+  (cytosol)
   Genes: 1125644.3.1566_56.peg

54. Bosentan Glucuronide beta-glucuronidase
   Bosentan Glucuronide + H2O → Bosentan + D-glucuronate + H+  (cytosol)
   Genes: 1125644.3.1566_56.peg

55. Benzoic Acid Glucuronide beta-glucuronidase
   Benzoic Acid Glucuronide + H2O → benzoate + D-glucuronate + H+  (cytosol)
   Genes: 1125644.3.1566_56.peg

56. Chloramphenicol Microbiota nitroreduction, periplasmatic
   Chloramphenicol [periplasm] + H+ [cytosol] + NADPH [cytosol] ⇌ H2O [cytosol] + NADP+ [cytosol] + Nitrosochloramphenicol [periplasm]

57. S-carboxy ibuprofen beta-glucuronidase
   S-carboxy ibuprofen glucuronide + H2O → S-carboxy ibuprofen + D-glucuronate + H+  (cytosol)
   Genes: 1125644.3.1566_56.peg

58. Carbamazepine Glucuronide beta-glucuronidase
   Carbamazepine Glucuronide + H2O → Carbamazepine + D-glucuronate  (cytosol)
   Genes: 1125644.3.1566_56.peg

59. Cytochrome Cbb3 oxidase (Ubiquinol), periplasmatic
   4 H+ [cytosol] + 0.5 O2 [cytosol] + Ubiquinol-8 [cytosol] → H2O [cytosol] + 4 H+ [periplasm] + Ubiquinone-8 [cytosol]

60. CD6168 Glucuronide beta-glucuronidase
   CD6168 Glucuronide + H2O → CD6168 + D-glucuronate + 2 H+  (cytosol)
   Genes: 1125644.3.1566_56.peg

61. Chloramphenicol 3-Glucuronide beta-glucuronidase
   Chloramphenicol 3-Glucuronide + H2O → Chloramphenicol + D-glucuronate  (cytosol)
   Genes: 1125644.3.1566_56.peg

62. Carboxycelecoxib Glucuronide beta-glucuronidase
   Carboxycelecoxib Glucuronide + H2O → Carboxycelecoxib + D-glucuronate + H+  (cytosol)
   Genes: 1125644.3.1566_56.peg

63. Celecoxib Glucuronide beta-glucuronidase
   Celecoxib Glucuronide + H2O → Celecoxib + D-glucuronate  (cytosol)
   Genes: 1125644.3.1566_56.peg

64. Clopidogrel Acyl-Beta-D-Glucuronide beta-glucuronidase
   Clopidogrel Acyl-Beta-D-Glucuronide + H2O → Clopidogrel Carboxylic Acid + D-glucuronate  (cytosol)
   Genes: 1125644.3.1566_56.peg

65. cerivastatin-M1-glucuronide beta-glucuronidase
   cerivastatin-M1-glucuronide + H2O → cerivastatin-M1 + D-glucuronate  (cytosol)
   Genes: 1125644.3.1566_56.peg

66. cerivastatin-M23-glucuronide beta-glucuronidase
   cerivastatin-M23-glucuronide + H2O → cerivastatin-M23 + D-glucuronate  (cytosol)
   Genes: 1125644.3.1566_56.peg

67. Clonazepam Microbiota nitroreduction, periplasmatic
   Clonazepam [periplasm] + 3 H+ [cytosol] + 3 NADPH [cytosol] ⇌ 7-Aminoclonazepam [periplasm] + 2 H2O [cytosol] + 3 NADP+ [cytosol]

68. Deaminated Amiodarone Glucuronide (M14) beta-glucuronidase
   Deaminated Amiodarone Glucuronide (M14) + H2O → Deaminated Amiodarone (M5) + D-glucuronate  (cytosol)
   Genes: 1125644.3.1566_56.peg

69. Diclofenac Acyl Glucuronide beta-glucuronidase
   Diclofenac Acyl Glucuronide + H2O → Diclofenac + D-glucuronate + H+  (cytosol)
   Genes: 1125644.3.1566_56.peg

70. Di-N-Desethylamiodarone Glucuronide Conjugate (DDEA_Glc) beta-glucuronidase
   Di-N-Desethylamiodarone Glucuronide Conjugate (DDEA_Glc) + H2O → Di-N-Desethylamiodarone (DDEA) + D-glucuronate  (cytosol)
   Genes: 1125644.3.1566_56.peg

71. Desmethylastemozole Glucuronide beta-glucuronidase
   Desmethylastemozole Glucuronide + H2O → Desmethylastemizole + D-glucuronate  (cytosol)
   Genes: 1125644.3.1566_56.peg

72. Digoxin 16-Glucuronide beta-glucuronidase
   Digoxin 16-Glucuronide + H2O → Digoxin + D-glucuronate + H+  (cytosol)
   Genes: 1125644.3.1566_56.peg

73. Deleobuvir Glucuronide beta-glucuronidase
   Deleobuvir Glucuronide + H2O → Deleobuvir + D-glucuronate + 2 H+  (cytosol)
   Genes: 1125644.3.1566_56.peg

74. Donepezil Metabolite M11 beta-glucuronidase
   Donepezil Metabolite M11 + H2O → 6-O-Desmethyldonepezil + D-glucuronate  (cytosol)
   Genes: 1125644.3.1566_56.peg

75. Donepezil Metabolite M12 beta-glucuronidase
   Donepezil Metabolite M12 + H2O → 5-O-Desmethyl Donepezil + D-glucuronate  (cytosol)
   Genes: 1125644.3.1566_56.peg

76. Donepezil Metabolite M13 beta-glucuronidase
   Donepezil Metabolite M13 + H2O → Donepezil Metabolite M9 + D-glucuronate  (cytosol)
   Genes: 1125644.3.1566_56.peg

77. Donepezil Metabolite M14 beta-glucuronidase
   Donepezil Metabolite M14 + H2O → Donepezil Metabolite M9 + D-glucuronate  (cytosol)
   Genes: 1125644.3.1566_56.peg

78. Etravarine Dihydroxylated Glucuronide beta-glucuronidase
   Etravarine Dihydroxylated Glucuronide + H2O → Etravarine Dihydroxylated (M4, M5, M6) + D-glucuronate + H+  (cytosol)
   Genes: 1125644.3.1566_56.peg

79. Dihydroxyvoriconazole Glucuronide beta-glucuronidase
   Dihydroxyvoriconazole Glucuronide + H2O → Dihydroxyvoriconazole + D-glucuronate + H+  (cytosol)
   Genes: 1125644.3.1566_56.peg

80. Dextrorphan O-Glucuronide beta-glucuronidase
   Dextrorphan O-Glucuronide + H2O → Dextrorphan + D-glucuronate + H+  (cytosol)
   Genes: 1125644.3.1566_56.peg

81. Efavirenz Glucuronide beta-glucuronidase
   Efavirenz Glucuronide + H2O → Efavirenz + D-glucuronate + H+  (cytosol)
   Genes: 1125644.3.1566_56.peg

82. Eltrombopag Glucuronide (M2) beta-glucuronidase
   Eltrombopag Glucuronide (M2) + H2O → Eltrombopag + D-glucuronate + H+  (cytosol)
   Genes: 1125644.3.1566_56.peg

83. Eltrombopag M4 (Glucuronide Conjugate) beta-glucuronidase
   Eltrombopag M4 (Glucuronide Conjugate) + H2O → D-glucuronate + H+ + Sb_Y (Intermediate Of M4)  (cytosol)
   Genes: 1125644.3.1566_56.peg

84. Estradiol-17-glucuronide beta-glucuronidase
   17beta-estradiol 3-glucosiduronic acid + H2O → Estradiol c + D-glucuronate + H+  (cytosol)
   Genes: 1125644.3.1566_56.peg

85. Estriol-16-glucuronide beta-glucuronidase
   16-Glucuronide-estriol + H2O → Estriol c + D-glucuronate + H+  (cytosol)
   Genes: 1125644.3.1566_56.peg

86. Estrone-3-glucuronide beta-glucuronidase
   estrone 3-glucosiduronic acid + H2O → Estrone cytosol + D-glucuronate + H+  (cytosol)
   Genes: 1125644.3.1566_56.peg

87. Ezetimibe Glucuronide beta-glucuronidase
   Ezetimibe Glucuronide + H2O → Ezetimibe + D-glucuronate  (cytosol)
   Genes: 1125644.3.1566_56.peg

88. Cytosine Deaminase (5-Fluorocytosine)
   5-Fluorocytosine + H2O + H+ → 5-Fluorouracil + Ammonium  (cytosol)
   Genes: 1125644.3.226.peg

89. Cytosine Deaminase (5-Fluorocytosine), periplasmatic
   5-Fluorocytosine + H2O + H+ → 5-Fluorouracil + Ammonium  (periplasm)

90. fluvstatin-glucuronide beta-glucuronidase
   fluvstatin-glucuronide + H2O → fluvastatin + D-glucuronate  (cytosol)
   Genes: 1125644.3.1566_56.peg

91. des-isopropyl-dihydro-fluvastatin-tetranor-glucuronide beta-glucuronidase
   des-isopropyl-dihydro-fluvastatin-tetranor-glucuronide + H2O → des-isopropyl-dihydro-fluvastatin-tetranor + D-glucuronate  (cytosol)
   Genes: 1125644.3.1566_56.peg

92. Galantamine Glucuronide beta-glucuronidase
   Galantamine Glucuronide + H2O → D-glucuronate + Galantamine  (cytosol)
   Genes: 1125644.3.1566_56.peg

93. Gemfibrozil 1-O-Beta-Glucuronide beta-glucuronidase
   Gemfibrozil 1-O-Beta-Glucuronide + H2O → D-glucuronate + Gemfibrozil + H+  (cytosol)
   Genes: 1125644.3.1566_56.peg

94. M3 Glucuronide beta-glucuronidase
   M3 Glucuronide + H2O → D-glucuronate + Gemfibrozil M3 (Benzoic Acid Metabolite) + H+  (cytosol)
   Genes: 1125644.3.1566_56.peg

95. M2 Glucuronide beta-glucuronidase
   M2 Glucuronide + H2O → D-glucuronate + Gemfibrozil M2 (Benzyl Alcohol Metabolite) + H+  (cytosol)
   Genes: 1125644.3.1566_56.peg

96. M1 Glucuronide beta-glucuronidase
   M1 Glucuronide + H2O → D-glucuronate + Gemfibrozil M1 (4-Ring Hydroxylated Metabolite) + H+  (cytosol)
   Genes: 1125644.3.1566_56.peg

97. glucuronide-thiomethyl-acetaminophen conjugate beta-glucuronidase
   glucuronide-thiomethyl-acetaminophen conjugate + H2O → D-glucuronate + thiomethyl-conjugate-acetaminophen  (cytosol)
   Genes: 1125644.3.1566_56.peg

98. H+/K+ Gastric/Non-Gastric P-ATPase And ABC ATPase, periplasmatic, EC 3.6.3.10, 3.6.3.12
   ATP [cytosol] + H2O [cytosol] + potassium [periplasm] → ADP [cytosol] + H+ [periplasm] + potassium [cytosol] + phosphate [cytosol]

99. Hesperetin 3 7-Diglucuronide beta-glucuronidase
   H2O + Hesperetin 3,7-Diglucuronide → D-glucuronate + Hesperetin 7-O-Glucuronide (Aglycone Of Hesperidin)  (cytosol)
   Genes: 1125644.3.1566_56.peg

100. Hesperetin 7-O-Glucuronide (Aglycone Of Hesperidin) beta-glucuronidase
   H2O + Hesperetin 7-O-Glucuronide (Aglycone Of Hesperidin) → D-glucuronate + Hesperetin  (cytosol)
   Genes: 1125644.3.1566_56.peg

101. Hesperetin 3 7-Diglucuronide beta-glucuronidase
   H2O + Hesperetin 3,7-Diglucuronide → D-glucuronate + Hesperetin 3-O-Glucuronide (Aglycone Of Hesperidin)  (cytosol)
   Genes: 1125644.3.1566_56.peg

102. Hesperetin 3-O-Glucuronide (Aglycone Of Hesperidin) beta-glucuronidase
   H2O + Hesperetin 3-O-Glucuronide (Aglycone Of Hesperidin) → D-glucuronate + Hesperetin  (cytosol)
   Genes: 1125644.3.1566_56.peg

103. Hesperetin 3-O-Glucuronide 7-Sulfate beta-glucuronidase
   H2O + Hesperetin 3-O-Glucuronide 7-Sulfate → D-glucuronate + H+ + Hesperetin 7-O-Sulfate  (cytosol)
   Genes: 1125644.3.1566_56.peg

104. Hesperetin 7-O-Glucuronide 3-Sulfate beta-glucuronidase
   H2O + Hesperetin 7-O-Glucuronide 3-Sulfate → D-glucuronate + H+ + Hesperetin 3-O-Sulfate  (cytosol)
   Genes: 1125644.3.1566_56.peg

105. ibuprofen acyl glucuronide beta-glucuronidase
   H2O + ibuprofen acyl glucuronide → D-glucuronate + H+ + ibuprofen-S  (cytosol)
   Genes: 1125644.3.1566_56.peg

106. Indomethacin Glucuronide beta-glucuronidase
   H2O + Indomethacin Glucuronide → D-glucuronate + H+ + Indomethacin  (cytosol)
   Genes: 1125644.3.1566_56.peg

107. Indanyl Glucuronide M1 beta-glucuronidase
   H2O + Indanyl Glucuronide M1 → D-glucuronate + H+ + Indinavir  (cytosol)
   Genes: 1125644.3.1566_56.peg

108. 5-aminosalicylic acid acetylation
   Acetyl-CoA + Isoniazid ⇌ N-Acetylisoniazid + CoA  (cytosol)
   Genes: 1125644.3.1440_48.peg

109. Isosorbide 5-Mononitrate 2-Beta-D-Glucuronide beta-glucuronidase
   H2O + Isosorbide 5-Mononitrate 2-Beta-D-Glucuronide → D-glucuronate + Isosorbide 5-Mononitrate  (cytosol)
   Genes: 1125644.3.1566_56.peg

110. Ketoprofen Glucuronide beta-glucuronidase
   H2O + Ketoprofen Glucuronide → D-glucuronate + H+ + Ketoprofen (2-(3-Benzoylphenyl)Propionic Acid)  (cytosol)
   Genes: 1125644.3.1566_56.peg

111. Losartan-N1-glucuronide beta-glucuronidase
   H2O + Losartan-N1-glucuronide → D-glucuronate + H+ + Losartan  (cytosol)
   Genes: 1125644.3.1566_56.peg

112. Losartan-M4 (glucuronide derivative) beta-glucuronidase
   H2O + Losartan-M4 (glucuronide derivative) → D-glucuronate + H+ + Losartan-E3174/ losartan-M6  (cytosol)
   Genes: 1125644.3.1566_56.peg

113. Losartan-N2-glucuronide / Losartan-M7 beta-glucuronidase
   H2O + Losartan-N2-glucuronide / Losartan-M7 → D-glucuronate + H+ + Losartan  (cytosol)
   Genes: 1125644.3.1566_56.peg

114. Midazolam-glucuronide beta-glucuronidase
   H2O + Midazolam-Glucuronide → D-glucuronate + H+ + Midazolam  (cytosol)
   Genes: 1125644.3.1566_56.peg

115. Midazolam Glucuronide beta-glucuronidase
   H2O + Midazolam Glucuronide → D-glucuronate + Midazolam  (cytosol)
   Genes: 1125644.3.1566_56.peg

116. Misonidazole Glucuronide beta-glucuronidase
   H2O + Misonidazole Glucuronide → D-glucuronate + Misonidazole  (cytosol)
   Genes: 1125644.3.1566_56.peg

117. Morphine 3-Glucuronide beta-glucuronidase
   H2O + Morphine 3-Glucuronide → D-glucuronate + H+ + Morphine  (cytosol)
   Genes: 1125644.3.1566_56.peg

118. Morphine 6-Glucuronide beta-glucuronidase
   H2O + Morphine 6-Glucuronide → D-glucuronate + H+ + Morphine  (cytosol)
   Genes: 1125644.3.1566_56.peg

119. Metronidazole Beta-D-Glucuronide beta-glucuronidase
   H2O + Metronidazole Beta-D-Glucuronide → D-glucuronate + Metronidazole  (cytosol)
   Genes: 1125644.3.1566_56.peg

120. Nisoldipine (M5) Glucuronide beta-glucuronidase
   H2O + Nisoldipine (M5) Glucuronide → D-glucuronate + H+ + Nisoldipine (M5)  (cytosol)
   Genes: 1125644.3.1566_56.peg

121. Norverapamil Glucuronide beta-glucuronidase
   H2O + H+ + Norverapamil Glucuronide → D-glucuronate + Norverapamil  (cytosol)
   Genes: 1125644.3.1566_56.peg

122. beta-glucuronidase reaction product export Norverapamil, periplasmatic
   Norverapamil [cytosol] → Norverapamil [periplasm]

123. Nitrazepam Microbiota nitroreduction, periplasmatic
   3 H+ [periplasm] + 3 NADPH [cytosol] + Nitrazepam, Benzalin, Neozepam [periplasm] ⇌ 7-Amino Nitrozepam [periplasm] + 2 H2O [periplasm] + 3 NADP+ [cytosol]

124. N-Hydroxylated Phenacetin Glucuronide beta-glucuronidase
   N-Hydroxylated Phenacetin Glucuronide + H2O → N-Hydroxylated Phenacetin + D-glucuronate  (cytosol)
   Genes: 1125644.3.1566_56.peg

125. O-Desmethylepigalantamine Glucuronide beta-glucuronidase
   H2O + O-Desmethylepigalantamine Glucuronide → D-glucuronate + O-Desmethylepigalantamine  (cytosol)
   Genes: 1125644.3.1566_56.peg

126. O-Desmethylgalantamine Glucuronide beta-glucuronidase
   H2O + O-Desmethylgalantamine Glucuronide → D-glucuronate + O-Desmethylgalantamine  (cytosol)
   Genes: 1125644.3.1566_56.peg

127. Etravarine Monohydroxylated Glucuronide (M7) beta-glucuronidase
   H2O + Etravarine Monohydroxylated Glucuronide (M7) → D-glucuronate + H+ + Etravarine Monohydroxylated (M1, M2, M3)  (cytosol)
   Genes: 1125644.3.1566_56.peg

128. Phenobarbital O-Glucuronide beta-glucuronidase
   H2O + Phenobarbital O-Glucuronide → D-glucuronate + P-Hydroxyphenobarbital  (cytosol)
   Genes: 1125644.3.1566_56.peg

129. 3-(3-Hydroxyphenyl)Propionate Glucuronide beta-glucuronidase
   H2O + 3-(3-Hydroxyphenyl)Propionate Glucuronide → D-glucuronate + p-hydroxyphenylpropionic acid  (cytosol)
   Genes: 1125644.3.1566_56.peg

130. Phenacetin Glucuronide beta-glucuronidase
   H2O + Phenacetin Glucuronide → N-Hydroxylated Phenacetin + D-glucuronate  (cytosol)
   Genes: 1125644.3.1566_56.peg

131. Probenecid Acyl Beta-D-Glucuronide beta-glucuronidase
   H2O + Probenecid Acyl Beta-D-Glucuronide → D-glucuronate + H+ + Probenecid  (cytosol)
   Genes: 1125644.3.1566_56.peg

132. Prontosil Glucuronide beta-glucuronidase
   H2O + Prontosil Glucuronide → D-glucuronate + Prontosil  (cytosol)
   Genes: 1125644.3.1566_56.peg

133. Propranolol Glucuronide beta-glucuronidase
   H2O + Propranolol Glucuronide → D-glucuronate + Propranolol  (cytosol)
   Genes: 1125644.3.1566_56.peg

134. Paroxetine Mii Glucuronide beta-glucuronidase
   H2O + Paroxetine Mii Glucuronide → D-glucuronate + H+ + Paroxetine Mii  (cytosol)
   Genes: 1125644.3.1566_56.peg

135. Paroxetine Mi Glucuronide beta-glucuronidase
   H2O + Paroxetine Mi Glucuronide → D-glucuronate + H+ + Paroxetine Mi  (cytosol)
   Genes: 1125644.3.1566_56.peg

136. pitavastatin-glucuronide beta-glucuronidase
   2 H2O + pitavastatin-glucuronide → 2 D-glucuronate + 2 H+ + pitavastatin  (cytosol)
   Genes: 1125644.3.1566_56.peg

137. pravastatin glucuronide beta-glucuronidase
   H2O + pravastatin glucuronide → D-glucuronate + pravastatin  (cytosol)
   Genes: 1125644.3.1566_56.peg

138. Lactam N-Glucuronide Of R406 beta-glucuronidase
   H2O + Lactam N-Glucuronide Of R406 → D-glucuronate + H+ + R406  (cytosol)
   Genes: 1125644.3.1566_56.peg

139. Glucuronide R529 beta-glucuronidase
   H2O + Glucuronide R529 → D-glucuronate + H+ + R529  (cytosol)
   Genes: 1125644.3.1566_56.peg

140. Regorafenib-glucuronide beta-glucuronidase
   H2O + regorafenib-N-ß-glucuronide → D-glucuronate + H+ + Regorafenib  (cytosol)
   Genes: 1125644.3.1566_56.peg

141. Repaglinide Acyl-Beta-D-Glucuronide beta-glucuronidase
   H2O + Repaglinide Acyl-Beta-D-Glucuronide → D-glucuronate + H+ + Repaglinide  (cytosol)
   Genes: 1125644.3.1566_56.peg

142. SKF 104557 Carbamyl Glucuronide beta-glucuronidase
   H2O + SKF 104557 Carbamyl Glucuronide → CO2 + D-glucuronate + H+ + SKF 104557 (N-Despropyl Ropinirole)  (cytosol)
   Genes: 1125644.3.1566_56.peg

143. SKF 96990 Glucuronide beta-glucuronidase
   H2O + SKF 96990 Glucuronide → D-glucuronate + SKF 96990  (cytosol)
   Genes: 1125644.3.1566_56.peg

144. SKF 89124 Glucuronide beta-glucuronidase
   H2O + SKF 89124 Glucuronide → D-glucuronate + Hydroxy Ropinirole  (cytosol)
   Genes: 1125644.3.1566_56.peg

145. rosuvastatin-glucuronide beta-glucuronidase
   2 H2O + rosuvastatin-glucuronide → 2 D-glucuronate + 2 H+ + rosuvastatin  (cytosol)
   Genes: 1125644.3.1566_56.peg

146. R-6-Hydroxywarfarin Glucuronate beta-glucuronidase
   R-6-Hydroxywarfarin Glucuronate + H2O → R-6-Hydroxywarfarin + D-glucuronate + 2 H+  (cytosol)
   Genes: 1125644.3.1566_56.peg

147. R-7-Hydroxy Warfarin Glucuronate beta-glucuronidase
   R-7-Hydroxy Warfarin Glucuronate + H2O → R-7-Hydroxywarfarin + D-glucuronate + 2 H+  (cytosol)
   Genes: 1125644.3.1566_56.peg

148. R-8-Hydroxywarfarin Glucuronate beta-glucuronidase
   R-8-Hydroxywarfarin Glucuronate + H2O → R-8-Hydroxywarfarin + D-glucuronate + 2 H+  (cytosol)
   Genes: 1125644.3.1566_56.peg

149. SCH 488128 beta-glucuronidase
   H2O + SCH 488128 → Ezetimibe + D-glucuronate  (cytosol)
   Genes: 1125644.3.1566_56.peg

150. SCH 57871 Glucuronide beta-glucuronidase
   H2O + SCH 57871 Glucuronide → D-glucuronate + SCH 57871  (cytosol)
   Genes: 1125644.3.1566_56.peg

151. Selenate reductase (2-demethylmenaquinone), periplasmatic
   2-Demethylmenaquinol 8 [cytosol] + selenate [periplasm] → 2-Demethylmenaquinone 8 [cytosol] + H2O [periplasm] + selenite [periplasm]

152. Selenate reductase (Menaquinol), periplasmatic
   Menaquinol 8 [cytosol] + selenate [periplasm] → H2O [periplasm] + Menaquinone 8 [cytosol] + selenite [periplasm]

153. Nw 1689 Acyl Glucuronide beta-glucuronidase
   H2O + Nw 1689 Acyl Glucuronide → D-glucuronate + H+ + Nw 1689 (N-Dealkylated Safinamide)  (cytosol)
   Genes: 1125644.3.1566_56.peg

154. Sulfathiazole Glucuronide beta-glucuronidase
   H2O + Sulfathiazole Glucuronide → D-glucuronate + Sulfathiazole  (cytosol)
   Genes: 1125644.3.1566_56.peg

155. simvastatin-acyl-glucuronide beta-glucuronidase
   H2O + simvastatin-acyl-glucuronide → D-glucuronate + H+ + simvastatin dihydroxy acid form  (cytosol)
   Genes: 1125644.3.1566_56.peg

156. 2-Sulfamoylacetylphenol Glucuronide beta-glucuronidase
   H2O + 2-Sulfamoylacetylphenol Glucuronide → D-glucuronate + H+ + 2-Sulfamoylacetylphenol  (cytosol)
   Genes: 1125644.3.1566_56.peg

157. SN38 glucuronide beta-glucuronidase
   H2O + SN38 glucuronide → D-glucuronate + H+ + SN-38  (cytosol)
   Genes: 1125644.3.1566_56.peg

158. Sulfinpyrazone Glucuronide beta-glucuronidase
   H2O + Sulfinpyrazone Glucuronide → D-glucuronate + Sulfinpyrazone  (cytosol)
   Genes: 1125644.3.1566_56.peg

159. Sulfinpyrazone Sulfone Glucuronide beta-glucuronidase
   H2O + Sulfinpyrazone Sulfone Glucuronide → D-glucuronate + Sulfinpyrazone Sulfone  (cytosol)
   Genes: 1125644.3.1566_56.peg

160. Sitagliptin M3 (Ether Glucuronide Conjugate Of A Hydroxylated Derivative) beta-glucuronidase
   H2O + Sitagliptin M3 (Ether Glucuronide Conjugate Of A Hydroxylated Derivative) → D-glucuronate + Sitagliptin  (cytosol)
   Genes: 1125644.3.1566_56.peg

161. Sitagliptin M4 (N-Carbomyl Glucuronide Conjugate) beta-glucuronidase
   H2O + H+ + Sitagliptin M4 (N-Carbomyl Glucuronide Conjugate) → CO2 + D-glucuronate + Sitagliptin  (cytosol)
   Genes: 1125644.3.1566_56.peg

162. S-4-Hydroxywarfarin Glucuronate beta-glucuronidase
   S-4-Hydroxywarfarin Glucuronate + H2O → S-4-Hydroxywarfarin + D-glucuronate + 2 H+  (cytosol)
   Genes: 1125644.3.1566_56.peg

163. S-6-Hydroxywarfarin Glucuronate beta-glucuronidase
   S-6-Hydroxywarfarin Glucuronate + H2O → S-6-Hydroxywarfarin + D-glucuronate + 2 H+  (cytosol)
   Genes: 1125644.3.1566_56.peg

164. N-(2-Methyl-3-Chlorophenyl)-Anthranilic Acid beta-glucuronidase
   H2O + N-(2-Methyl-3-Chlorophenyl)-Anthranilic Acid → D-glucuronate + H+ + Tolfenamic Acid  (cytosol)
   Genes: 1125644.3.1566_56.peg

165. Troglitazone Glucuronide beta-glucuronidase
   H2O + Troglitazone Glucuronide → D-glucuronate + Troglitazone  (cytosol)
   Genes: 1125644.3.1566_56.peg

166. NAD(P) transhydrogenase, periplasmatic, EC 1.6.1.1
   2 H+ [periplasm] + NADH [cytosol] + NADP+ [cytosol] → 2 H+ [cytosol] + NAD+ [cytosol] + NADPH [cytosol]

167. N-(2-Hydroxymethyl-3-Chlorophenyl)-Anthranilic Acid beta-glucuronidase
   H2O + N-(2-Hydroxymethyl-3-Chlorophenyl)-Anthranilic Acid → D-glucuronate + H+ + Tolfenamic Acid 2  (cytosol)
   Genes: 1125644.3.1566_56.peg

168. N-(2-Hydroxymethyl-3-Chloro-4-Hydroxyphenyl)-Anthranilic Acid beta-glucuronidase
   H2O + N-(2-Hydroxymethyl-3-Chloro-4-Hydroxyphenyl)-Anthranilic Acid → D-glucuronate + H+ + Tolfenamic Acid 2A  (cytosol)
   Genes: 1125644.3.1566_56.peg

169. N-(2-Formyl-3-Chlorophenyl) Anthranilic Acid beta-glucuronidase
   H2O + N-(2-Formyl-3-Chlorophenyl) Anthranilic Acid → D-glucuronate + H+ + Tolfenamic Acid 3  (cytosol)
   Genes: 1125644.3.1566_56.peg

170. Tolfenamic Acid M4A beta-glucuronidase
   H2O + Tolfenamic Acid M4A → D-glucuronate + H+ + Tolfenamic Acid 1A  (cytosol)
   Genes: 1125644.3.1566_56.peg

171. N-(2-Methyl-3- Chloro-4-Hydroxyphenyl)-Anthranilic Acid beta-glucuronidase
   H2O + N-(2-Methyl-3- Chloro-4-Hydroxyphenyl)-Anthranilic Acid → D-glucuronate + H+ + Tolfenamic Acid 1A  (cytosol)
   Genes: 1125644.3.1566_56.peg

172. Tolfenamic Acid M5A beta-glucuronidase
   H2O + Tolfenamic Acid M5A → D-glucuronate + Tolfenamic Acid 1B  (cytosol)
   Genes: 1125644.3.1566_56.peg

173. Tolfenamic Acid M5B beta-glucuronidase
   H2O + Tolfenamic Acid M5B → D-glucuronate + N-(2-Methyl-3-Chloro-5-Hydroxyphenyl)-Anthranilic Acid  (cytosol)
   Genes: 1125644.3.1566_56.peg

174. N-(2-Methyl-3-Chloro-5-Hydroxyphenyl)-Anthranilic Acid beta-glucuronidase
   H2O + N-(2-Methyl-3-Chloro-5-Hydroxyphenyl)-Anthranilic Acid → D-glucuronate + H+ + Tolfenamic Acid 1B  (cytosol)
   Genes: 1125644.3.1566_56.peg

175. N-(2-Carboxy-3-Chlorophenyl)-Anthranilic Acid beta-glucuronidase
   H2O + N-(2-Carboxy-3-Chlorophenyl)-Anthranilic Acid → D-glucuronate + H+ + Tolfenamic Acid 4  (cytosol)
   Genes: 1125644.3.1566_56.peg

176. N-(2-Methyl-3-Chloro-4-Metoxyphenyl)-Anthranilic Acid beta-glucuronidase
   H2O + N-(2-Methyl-3-Chloro-4-Metoxyphenyl)-Anthranilic Acid → D-glucuronate + H+ + Tolfenamic Acid 1X  (cytosol)
   Genes: 1125644.3.1566_56.peg

177. Telmisartan Glucuronide beta-glucuronidase
   H2O + Telmisartan Glucuronide → D-glucuronate + H+ + Telmisartan  (cytosol)
   Genes: 1125644.3.1566_56.peg

178. Tolcapone N-Acetyl Amino Glucuronide beta-glucuronidase
   H2O + Tolcapone N-Acetyl Amino Glucuronide → D-glucuronate + Tolcapone N-Acetyl Amino Metabolite  (cytosol)
   Genes: 1125644.3.1566_56.peg

179. Tolcapone Amine Glucuronide beta-glucuronidase
   H2O + Tolcapone Amine Glucuronide → D-glucuronate + Tolcapone Amine Derivative  (cytosol)
   Genes: 1125644.3.1566_56.peg

180. Tolcapone 3-Beta-D-Glucuronide beta-glucuronidase
   H2O + Tolcapone 3-Beta-D-Glucuronide → D-glucuronate + Tolcapone  (cytosol)
   Genes: 1125644.3.1566_56.peg

181. Tempol 1-O-Glucuronide And 4-O-Glucoside beta-glucuronidase
   H2O + Tempol 1-O-Glucuronide And 4-O-Glucoside → D-glucuronate + H+ + Tempol 4-O-Glucoside  (cytosol)
   Genes: 1125644.3.1566_56.peg

182. Tempol 4-O-Glucuronide beta-glucuronidase
   H2O + Tempol 4-O-Glucuronide → D-glucuronate + H+ + Tempol Hydroxylamine  (cytosol)
   Genes: 1125644.3.1566_56.peg

183. thiomethyl-sulphoxide-acetaminophen-glucuronide beta-glucuronidase
   H2O + thiomethyl-sulphoxide-acetaminophen-glucuronide → D-glucuronate + thiomethyl-sulphoxide-conjugate-acetaminophen  (cytosol)
   Genes: 1125644.3.1566_56.peg

184. Eltrombopag M3 (Glucuronide Conjugate) beta-glucuronidase
   2 S-Adenosyl-L-homocysteine + Eltrombopag M3 (Glucuronide Conjugate) + 4 H+ + 2 NADH → 2 S-Adenosyl-L-methionine + D-glucuronate + 2 NAD+ + Sb-611855 (Intermediate Of M3)  (cytosol)
   Genes: 1125644.3.1566_56.peg

185. glucuronide-conjugate of 3-methoxy-acetaminophen beta-glucuronidase
   S-Adenosyl-L-methionine + glucuronide-conjugate of 3-methoxy-acetaminophen + H2O → 3-methoxy-acetaminophen + S-Adenosyl-L-homocysteine + D-glucuronate + H+  (cytosol)
   Genes: 1125644.3.1566_56.peg

Genes: 1125644.3.1566_56.peg, 1125644.3.2200_36.peg, 1125644.3.1440_48.peg, 1125644.3.226.peg